One subsystem of 29347.0 (lanl/friendlyNets), a genome-scale metabolic model of [Clostridium] scindens: 5 reactions and 3 genes.
The model file names no subsystems; reactions are grouped by the subsystem or pathway that their identifiers have in BiGG, VMH, KEGG or MetaCyc, so a group may be only a fragment of its pathway.

- Glycerophosphocholine + H2O → Choline + H+ + Glycerol-3-phosphate in the cytosol. sn-Glycero-3-phosphocholine glycerophosphohydrolase (EC 3.1.4.2, 3.1.4.46), encoded by QYX26406.1 or QYX28549.1.
- NADP + Glycerol-3-phosphate ⇌ NADPH + H+ + Glycerone-phosphate in the cytosol. sn-Glycerol-3-phosphate:NADP+ 2-oxidoreductase (EC 1.1.1.94), encoded by QYX28667.1.
- NAD + Glycerol-3-phosphate ⇌ NADH + H+ + Glycerone-phosphate in the cytosol. sn-Glycerol-3-phosphate:NAD+ 2-oxidoreductase (EC 1.1.1.8, 1.1.1.94), encoded by QYX28667.1.
- CTP + Glycerol-3-phosphate → PPi + CDPglycerol in the cytosol. CTP:sn-glycerol-3-phosphate cytidylyltransferase (EC 2.7.7.39), no gene assigned.
- H2O + Glycerophosphoethanolamine → Aminoethanol + H+ + Glycerol-3-phosphate in the cytosol. sn-Glycero-3-phosphoethanolamine glycerophosphohydrolase (EC 3.1.4.2, 3.1.4.46), encoded by QYX26406.1 or QYX28549.1.

Genes: QYX28667.1, QYX26406.1, QYX28549.1

Subsystem: Glycerophospholipid metabolism